Pathway: Valine, leucine and isoleucine biosynthesis - Listeria monocytogenes WSLC1001 (serotype 1/2a)
KEGG pathway lmow00290
Organism: Listeria monocytogenes WSLC1001 (serotype 1/2a) (Prokaryotes > Bacteria > Bacilli > Listeria)
Derived from the reference map by orthology, which does not show that the pathway is active here.
Class: Metabolism > Amino acid metabolism

## Valine/isoleucine biosynthesis, pyruvate => valine / 2-oxobutanoate => isoleucine (module M00019, complete in this genome)
1) Pyruvate => (S)-2-Acetolactate. (S)-2-Acetolactate + CO2 <=> 2 Pyruvate (R00226, EC 2.2.1.6). Catalysed by acetolactate synthase I/II/III large subunit: AX10_04270, AX10_04160; acetolactate synthase I/III small subunit: AX10_04165.
2) (S)-2-Acetolactate <=> 3-Hydroxy-3-methyl-2-oxobutanoic acid (R05071, EC 1.1.1.86). Catalysed by ketol-acid reductoisomerase: AX10_04170.
3) 3-Hydroxy-3-methyl-2-oxobutanoic acid <=> (R)-2,3-Dihydroxy-3-methylbutanoate. (R)-2,3-Dihydroxy-3-methylbutanoate + NADP+ <=> 3-Hydroxy-3-methyl-2-oxobutanoic acid + NADPH + H+ (R04440, EC 1.1.1.86). Catalysed by ketol-acid reductoisomerase: AX10_04170.
  Alternative to steps 2-3: (S)-2-Acetolactate => (R)-2,3-Dihydroxy-3-methylbutanoate. (R)-2,3-Dihydroxy-3-methylbutanoate + NADP+ <=> (S)-2-Acetolactate + NADPH + H+ (R04439, EC 1.1.1.86). Catalysed by ketol-acid reductoisomerase: AX10_04170.
4) (R)-2,3-Dihydroxy-3-methylbutanoate => 3-Methyl-2-oxobutanoic acid. (R)-2,3-Dihydroxy-3-methylbutanoate <=> 3-Methyl-2-oxobutanoic acid + H2O (R04441, EC 4.2.1.9). Catalysed by dihydroxy-acid dehydratase: AX10_04155.
5) 3-Methyl-2-oxobutanoic acid => L-Valine. L-Valine + 2-Oxoglutarate <=> 3-Methyl-2-oxobutanoic acid + L-Glutamate (R01214, EC 2.6.1.42). Catalysed by branched-chain amino acid aminotransferase: AX10_13460.
6) New starting compound: 2-Oxobutanoate => (S)-2-Aceto-2-hydroxybutanoate. Pyruvate + 2-Oxobutanoate <=> (S)-2-Aceto-2-hydroxybutanoate + CO2 (R08648, EC 2.2.1.6). Catalysed by acetolactate synthase I/II/III large subunit: AX10_04270, AX10_04160; acetolactate synthase I/III small subunit: AX10_04165.
7) (S)-2-Aceto-2-hydroxybutanoate <=> (R)-3-Hydroxy-3-methyl-2-oxopentanoate (R05069, EC 1.1.1.86). Catalysed by ketol-acid reductoisomerase: AX10_04170.
8) (R)-3-Hydroxy-3-methyl-2-oxopentanoate <=> (R)-2,3-Dihydroxy-3-methylpentanoate. (R)-2,3-Dihydroxy-3-methylpentanoate + NADP+ <=> (R)-3-Hydroxy-3-methyl-2-oxopentanoate + NADPH + H+ (R05068, EC 1.1.1.86). Catalysed by ketol-acid reductoisomerase: AX10_04170.
9) (R)-2,3-Dihydroxy-3-methylpentanoate => (S)-3-Methyl-2-oxopentanoic acid. (R)-2,3-Dihydroxy-3-methylpentanoate <=> (S)-3-Methyl-2-oxopentanoic acid + H2O (R05070, EC 4.2.1.9). Catalysed by dihydroxy-acid dehydratase: AX10_04155.
10) (S)-3-Methyl-2-oxopentanoic acid => L-Isoleucine. L-Isoleucine + 2-Oxoglutarate <=> (S)-3-Methyl-2-oxopentanoic acid + L-Glutamate (R02199, EC 2.6.1.42). Catalysed by branched-chain amino acid aminotransferase: AX10_13460.

## Leucine biosynthesis, 2-oxoisovalerate => 2-oxoisocaproate (module M00432, complete in this genome)
1) 3-Methyl-2-oxobutanoic acid + Acetyl-CoA => alpha-Isopropylmalate. alpha-Isopropylmalate + CoA <=> Acetyl-CoA + 3-Methyl-2-oxobutanoic acid + H2O (R01213, EC 2.3.3.13). Catalysed by 2-isopropylmalate synthase: AX10_04175.
2) alpha-Isopropylmalate <=> (2R,3S)-3-Isopropylmalate. alpha-Isopropylmalate <=> 2-Isopropylmaleate + H2O (R03968, EC 4.2.1.33). Catalysed by 3-isopropylmalate/(R)-2-methylmalate dehydratase large subunit: AX10_04185; 3-isopropylmalate/(R)-2-methylmalate dehydratase small subunit: leuD (AX10_04190). Then: (2R,3S)-3-Isopropylmalate <=> 2-Isopropylmaleate + H2O (R04001, EC 4.2.1.33). Catalysed by 3-isopropylmalate/(R)-2-methylmalate dehydratase large subunit: AX10_04185; 3-isopropylmalate/(R)-2-methylmalate dehydratase small subunit: leuD.
3) (2R,3S)-3-Isopropylmalate => 4-Methyl-2-oxopentanoate. (2R,3S)-3-Isopropylmalate + NAD+ <=> (2S)-2-Isopropyl-3-oxosuccinate + NADH + H+ (R04426, EC 1.1.1.85). Catalysed by 3-isopropylmalate dehydrogenase: AX10_04180. Then: 4-Methyl-2-oxopentanoate + CO2 <=> (2S)-2-Isopropyl-3-oxosuccinate (R01652). Non-enzymatic.

## Isoleucine biosynthesis, pyruvate => 2-oxobutanoate (module M00535, partly present)
1) Pyruvate => (R)-2-Methylmalate. Reaction R07399. No gene is listed for this step.
2) (R)-2-Methylmalate => 2-Methylmaleate. (R)-2-Methylmalate <=> 2-Methylmaleate + H2O (R03896, EC 4.2.1.35). Catalysed by 3-isopropylmalate/(R)-2-methylmalate dehydratase large subunit: AX10_04185; 3-isopropylmalate/(R)-2-methylmalate dehydratase small subunit: leuD.
3) 2-Methylmaleate => D-erythro-3-Methylmalate. 2-Methylmaleate + H2O <=> D-erythro-3-Methylmalate (R03898, EC 4.2.1.35). Catalysed by 3-isopropylmalate/(R)-2-methylmalate dehydratase large subunit: AX10_04185; 3-isopropylmalate/(R)-2-methylmalate dehydratase small subunit: leuD.
4) D-erythro-3-Methylmalate => 2-Oxobutanoate. 2-Oxobutanoate + CO2 + NADH + H+ <=> D-erythro-3-Methylmalate + NAD+ (R00994, EC 1.1.1.85). Catalysed by 3-isopropylmalate dehydrogenase: AX10_04180.

## Further reactions
  L-Threonine => 2-Oxobutanoate. L-Threonine <=> 2-Oxobutanoate + Ammonia (R00996, EC 4.3.1.19). Catalysed by threonine dehydratase: AX10_04195.
  L-Leucine <=> 4-Methyl-2-oxopentanoate. L-Leucine + 2-Oxoglutarate <=> 4-Methyl-2-oxopentanoate + L-Glutamate (R01090, EC 2.6.1.42). Catalysed by branched-chain amino acid aminotransferase: AX10_13460.

## Modules complete in this genome
  Valine/isoleucine biosynthesis, pyruvate => valine / 2-oxobutanoate => isoleucine (M00019)
  Isoleucine biosynthesis, threonine => 2-oxobutanoate => isoleucine (M00570)
  Leucine biosynthesis, 2-oxoisovalerate => 2-oxoisocaproate (M00432)
